pyridoxal 5'-phosphate salvage II (plants) in Nostoc punctiforme
Subsystem of Nostoc-punctiforme (paromita98/RECONSTRUCTION-OF-GENOME-SCALE-METABOLIC-MODEL), a genome-scale metabolic model of Nostoc punctiforme. It holds 9 reactions and 3 genes.

1. Pyridoxine:NADP+ 4-oxidoreductase (rxn01249_c0), EC 1.1.1.65
   NADP + Pyridoxol <-> H+ + NADPH + Pyridoxal  (cytosol)

2. ATP:pyridoxal 5'-phosphotransferase (rxn00124_c0), EC 2.7.1.35
   ATP + Pyridoxal -> H+ + ADP + Pyridoxal phosphate  (cytosol)

3. pyridoxine 5'-phosphate oxidase (anaerboic (rxn09071_c0), EC 1.4.3.5
   NAD + Pyridoxine phosphate <-> H+ + NADH + Pyridoxal phosphate  (cytosol)
   Genes: NC_010628_1_7762739_7763371

4. Pyridoxamine:oxygen oxidoreductase (deaminating) (rxn01251_c0), EC 1.4.3.5
   H2O + O2 + PM -> H2O2 + NH3 + Pyridoxal  (cytosol)
   Genes: NC_010628_1_7762739_7763371

5. Pyridoxine:oxygen oxidoreductase (deaminating) (rxn01252_c0), EC 1.1.3.12
   O2 + Pyridoxol -> H2O2 + Pyridoxal  (cytosol)
   Genes: NC_010628_1_2493569_2492046 or NC_010628_1_6292735_6291233 or NC_010628_1_7762739_7763371

6. ATP:pyridoxine 5'-phosphotransferase (rxn01396_c0), EC 2.7.1.35
   ATP + Pyridoxol -> H+ + ADP + Pyridoxine phosphate  (cytosol)

7. Pyridoxine 5-phosphate:oxygen oxidoreductase (deaminating) (rxn00209_c0), EC 1.4.3.5
   O2 + Pyridoxine phosphate -> H2O2 + Pyridoxal phosphate  (cytosol)
   Genes: NC_010628_1_7762739_7763371

8. ATP:pyridoxal 5'-phosphotransferase (rxn01807_c0), EC 2.7.1.35
   ATP + PM -> H+ + ADP + Pyridoxamine phosphate  (cytosol)

9. Pyridoxamine-5'-phosphate:oxygen oxidoreductase (deaminating) (rxn00208_c0), EC 1.4.3.5
   H2O + O2 + Pyridoxamine phosphate -> H2O2 + NH3 + Pyridoxal phosphate  (cytosol)
   Genes: NC_010628_1_7762739_7763371